blankName (saracardoso/Metabolic_Models): Vitamin D metabolism
Organism: Homo sapiens
28 reactions and 10 genes.

reaction | equation | compartment | EC | gene rule | PMID
MAR02117 | H+ + NADPH + O2 + vitamin D3 → calcidiol + H2O + NADP+ | mitochondria | 1.14.13.- | CYP2E1 or CYP27A1 | 7937829 Closed in the default model.
MAR02138 | calcidiol + H+ + NADPH + O2 → (24R)-24,25-dihydroxycalciol + H2O + NADP+ | mitochondria | 1.14.13.126 | CYP24A1 | 12466393, 12485911
MAR02140 | (24R)-24,25-dihydroxycalciol + H+ + NADH + O2 → calcitetrol + H2O + NAD+ | mitochondria | 1.14.13.126 | CYP24A1 | - Closed in the default model.
MAR02143 | calcitetrol + H+ + NADPH + O2 → 24-oxo-1alpha,25-dihydroxyvitamin D3 + 2 H2O + NADP+ | mitochondria | 1.14.13.- | COQ6 or CYP2E1 or CYP4V2 | -
MAR02145 | 24-oxo-1alpha,25-dihydroxyvitamin D3 + H+ + NADPH + O2 → 24-oxo-1alpha,23,25-trihydroxyvitamin D3 + H2O + NADP+ | mitochondria | 1.14.13.- | COQ6 or CYP2E1 or CYP4V2 | 11012668
MAR08006 | (24R)-24,25-dihydroxycalciol + H+ + NADPH + O2 → calcitetrol + H2O + NADP+ | mitochondria | - | - | -
MAR02767: RE1309M | (24R)-24,25-dihydroxycalciol + H+ + NADH + O2 → 23S,25,26-trihydroxyvitamin D3 + H2O + NAD+ | mitochondria | 3.4.24.16 | CYP24A1 | 11012668
MAR02134 | 23S,25,26-trihydroxyvitamin D3 + O2 → 25-hydroxyvitamin D3-26,23-lactol + H2O2 | mitochondria | 1.14.13.- | COQ6 or CYP2E1 or CYP4V2 | 11012668
MAR02136 | 25-hydroxyvitamin D3-26,23-lactol + O2 → 25-hydroxyvitamin D3-26,23-lactone + H2O2 | mitochondria | 1.14.13.- | COQ6 or CYP2E1 or CYP4V2 | 11012668
MAR08008 | calcidiol + H+ + NADPH + O2 → calcitriol + H2O + NADP+ | mitochondria | - | LRP2 and CUBN and CYP27B1 and GC | - Closed in the default model.
MAR02130 | 23s,25-dihydroxyvitamin D3 + H2O + NADP+ → calcidiol + H+ + NADPH + O2 | mitochondria | 1.14.13.- | COQ6 or CYP2E1 or CYP4V2 | 11012668 Closed in the default model.
MAR02132 | 23s,25-dihydroxyvitamin D3 + H+ + NADH + O2 → 23S,25,26-trihydroxyvitamin D3 + H2O + NAD+ | mitochondria | 1.14.13.- | COQ6 or CYP2E1 or CYP4V2 | 11012668 Closed in the default model.
MAR07996 | H+ + NADPH + O2 + vitamin D2 → 25-hydroxyvitamin D2 + H2O + NADP+ | mitochondria | 1.14.13.15 | CYP27A1 | -
MAR07999 | 25-hydroxyvitamin D2 + H+ + NADPH + O2 → 24R,25-dihyoxyvitamin D2 + H2O + NADP+ | mitochondria | 1.14.13.126 | CYP24A1 | -
MAR08004 | 25-hydroxyvitamin D2 + H+ + NADPH + O2 → 1-alpha,25-dihydroxyvitamin D2 + H2O + NADP+ | mitochondria | - | LRP2 and CUBN and CYP27B1 and GC | - Closed in the default model.
MAR08011 | previtamin D3 → provitamin D3 | cytosol | - | - | - Closed in the default model.
MAR02114 | provitamin D3 → vitamin D3 | cytosol | - | - | -
MAR02115 | H+ + NADPH + O2 + vitamin D3 → calcidiol + H2O + NADP+ | cytosol | 1.14.13.159 | CYP2R1 | 15465040, 7937829
MAR02118 | calcidiol + H+ + NADPH + O2 → calcitriol + H2O + NADP+ | cytosol | 1.14.13.13 | LRP2 and CUBN and CYP27B1 and GC | 11856765, 12855575
MAR02129 | calcidiol + H+ + NADPH + O2 → 23s,25-dihydroxyvitamin D3 + H2O + NADP+ | cytosol | 1.14.13.- | COQ6 or CYP2E1 or CYP4V2 | 11012668
MAR02131 | 23s,25-dihydroxyvitamin D3 + H+ + NADH + O2 → 23S,25,26-trihydroxyvitamin D3 + H2O + NAD+ | cytosol | 1.14.13.- | COQ6 or CYP2E1 or CYP4V2 | 11012668
MAR02133 | 23S,25,26-trihydroxyvitamin D3 + O2 → 25-hydroxyvitamin D3-26,23-lactol + H2O2 | cytosol | 1.14.13.- | COQ6 or CYP2E1 or CYP4V2 | 11012668
MAR02135 | 25-hydroxyvitamin D3-26,23-lactol + O2 → 25-hydroxyvitamin D3-26,23-lactone + H2O2 | cytosol | 1.14.13.- | COQ6 or CYP2E1 or CYP4V2 | 11012668
MAR02137 | calcidiol + H+ + NADPH + O2 → (24R)-24,25-dihydroxycalciol + H2O + NADP+ | cytosol | 1.14.13.126 | CYP24A1 | 12466393, 12485911
MAR02139 | (24R)-24,25-dihydroxycalciol + H+ + NADH + O2 → calcitetrol + H2O + NAD+ | cytosol | 1.14.13.126 | CYP24A1 | -
MAR02142 | calcitetrol + H+ + NADPH + O2 → 24-oxo-1alpha,25-dihydroxyvitamin D3 + 2 H2O + NADP+ | cytosol | 1.14.13.- | COQ6 or CYP2E1 or CYP4V2 | -
MAR02144 | 24-oxo-1alpha,25-dihydroxyvitamin D3 + H+ + NADPH + O2 → 24-oxo-1alpha,23,25-trihydroxyvitamin D3 + H2O + NADP+ | cytosol | 1.14.13.- | COQ6 or CYP2E1 or CYP4V2 | 11012668
MAR08014 | previtamin D3 → vitamin D3 | cytosol | - | - | - Closed in the default model.